One subsystem of 837.83 (emmamglass/reconstructor), a genome-scale metabolic model of Porphyromonas gingivalis: 66 reactions and 62 genes.
The model file names no subsystems; reactions are grouped by the subsystem or pathway that their identifiers have in BiGG, VMH, KEGG or MetaCyc, so a group may be only a fragment of its pathway.
Identifiers like pgi:PG_0529 are KEGG genes, often of other species, which seem to stand in for this genome's matching genes.

1. CARBPSYN-RXN, EC 6.3.5.5
   L-Glutamine + H2CO3 + H2O + 2 ATP → L-Glutamate + Carbamoylphosphate + 2 ADP + Phosphate + 2 H+  (cytosol)
   Genes: pgi:PG_0529 or haxi:HAALTHF_04080n or pgi:PG_0530

2. ASPCARBTRANS-RXN, EC 2.1.3.2
   L-Aspartate + Carbamoylphosphate → Phosphate + H+ + N-Carbamoyl-L-aspartate  (cytosol)
   Genes: pgi:PG_0357 or pgi:PG_0358

3. Dihydroorotase, EC 3.5.2.3
   H+ + N-Carbamoyl-L-aspartate ⇌ H2O + S-Dihydroorotate  (cytosol)
   Genes: pgi:PG_0919

4. (S)-Dihydroorotate:Nad+ Oxidoreductase, EC 1.3.1.14, 1.3.3.2
   NAD + S-Dihydroorotate ⇌ Orotate + NADH + H+  (cytosol)
   Genes: pgt:PGTDC60_1143

5. OPRT, EC 2.4.2.10
   Orotidylic acid + PPi + H+ ⇌ PRPP + Orotate  (cytosol)
   Genes: pgi:PG_1353

6. UMP diphosphorylase, EC 2.4.2.9
   Uracil + PRPP → PPi + H+ + UMP  (cytosol)
   Genes: pgi:PG_0752

7. ITP:uridine 5'-phosphotransferase, EC 2.7.1.48
   ITP + Uridine ⇌ IDP + UMP + H+  (cytosol)
   Genes: pgi:PG_1781 or pgt:PGTDC60_0557

8. ITP:cytidine 5'-phosphotransferase, EC 2.7.1.48
   ITP + Cytidine ⇌ CMP + H+ + IDP  (cytosol)
   Genes: pgi:PG_1781 or pgt:PGTDC60_0557

9. dUTP:uridine 5'-phosphotransferase, EC 2.7.1.48
   dUTP + Uridine ⇌ dUDP + H+ + UMP  (cytosol)
   Genes: pgi:PG_1781 or pgt:PGTDC60_0557

10. dGTP:uridine 5'-phosphotransferase, EC 2.7.1.48
   dGTP + Uridine ⇌ dGDP + H+ + UMP  (cytosol)
   Genes: pgi:PG_1781 or pgt:PGTDC60_0557

11. GTP:uridine 5'-phosphotransferase, EC 2.7.1.48
   GTP + Uridine ⇌ GDP + H+ + UMP  (cytosol)
   Genes: pgi:PG_1781 or pgt:PGTDC60_0557

12. UTP:uridine 5'-phosphotransferase, EC 2.7.1.48
   UTP + Uridine ⇌ UDP + H+ + UMP  (cytosol)
   Genes: pgi:PG_1781 or pgt:PGTDC60_0557

13. dCTP:uridine 5'-phosphotransferase, EC 2.7.1.48
   Uridine + dCTP ⇌ H+ + UMP + dCDP  (cytosol)
   Genes: pgi:PG_1781 or pgt:PGTDC60_0557

14. dTTP:uridine 5'-phosphotransferase, EC 2.7.1.48
   Uridine + TTP ⇌ H+ + UMP + dTDP  (cytosol)
   Genes: pgi:PG_1781 or pgt:PGTDC60_0557

15. ATP:uridine 5'-phosphotransferase, EC 2.7.1.48
   ATP + Uridine ⇌ ADP + H+ + UMP  (cytosol)
   Genes: pgi:PG_1781 or pgt:PGTDC60_0557

16. dATP:uridine 5'-phosphotransferase, EC 2.7.1.48
   dATP + Uridine ⇌ H+ + UMP + dADP  (cytosol)
   Genes: pgi:PG_1781 or pgt:PGTDC60_0557

17. Ump Kinase, EC 2.7.4.14, 2.7.4.22, 2.7.4.4
   ATP + H+ + UMP ⇌ ADP + UDP  (cytosol)
   Genes: pgi:PG_1902 or pgi:PG_0603

18. Rxnqt-4150, EC 3.1.3.5
   H2O + UMP → Phosphate + Uridine  (cytosol)
   Genes: bxy:BXY_10430 or acra:BSY15_3570 or pgi:PG_2163 or csh:Closa_3590

19. Cytidine Deaminase, EC 3.5.4.5
   H2O + H+ + Cytidine ⇌ NH3 + Uridine  (cytosol)
   Genes: pgi:PG_0030

20. Uridine:Phosphate Alpha-D-Ribosyltransferase, EC 2.4.2.2, 2.4.2.3
   Phosphate + Uridine ⇌ Uracil + Ribose 1-phosphate  (cytosol)
   Genes: pgi:PG_1371

21. 5,6-Dihydrouracil:NAD+ oxidoreductase, EC 1.3.1.1
   Hydrouracil + NAD ⇌ Uracil + NADH + H+  (cytosol)
   Genes: cpor:BED41_04860

22. deoxyuridine:orthophosphate 2-deoxy-D-ribosyltransferase, EC 2.4.2.1, 2.4.2.23, 2.4.2.3
   Phosphate + Deoxyuridine ⇌ Uracil + deoxyribose-1-phosphate  (cytosol)
   Genes: pgi:PG_0558 or pgi:PG_1371

23. dATP:cytidine 5'-phosphotransferase, EC 2.7.1.48
   dATP + Cytidine ⇌ dADP + CMP + H+  (cytosol)
   Genes: pgi:PG_1781 or pgt:PGTDC60_0557

24. dTTP:cytidine 5'-phosphotransferase, EC 2.7.1.48
   TTP + Cytidine ⇌ dTDP + CMP + H+  (cytosol)
   Genes: pgi:PG_1781 or pgt:PGTDC60_0557

25. dCTP:cytidine 5'-phosphotransferase, EC 2.7.1.48
   Cytidine + dCTP ⇌ CMP + dCDP + H+  (cytosol)
   Genes: pgi:PG_1781 or pgt:PGTDC60_0557

26. 2'-Deoxycytidine diphosphate:oxidized-thioredoxin 2'-oxidoreductase, EC 1.17.4.1
   CDP + trdrd ⇌ H2O + dCDP + trdox  (cytosol)
   Genes: pgi:PG_1129 or erb:A4V01_17815

27. Cytidylate Kinase, EC 2.7.4.14, 2.7.4.25
   ATP + H+ + dCMP ⇌ ADP + dCDP  (cytosol)
   Genes: pgi:PG_0603

28. Thioredoxin Reductase (Nadph), EC 1.6.4.5, 1.8.1.9
   trdox + NADPH + H+ ⇌ trdrd + NADP  (cytosol)
   Genes: git:C6V83_10585 or mul:MUL_1479 or tnr:Thena_0898 or pgi:PG_1134 or mthn:4412656_02447

29. 2'-Deoxyuridine 5'-diphosphate:oxidized-thioredoxin, EC 1.17.4.1
   UDP + trdrd ⇌ H2O + dUDP + trdox  (cytosol)
   Genes: pgi:PG_1129 or erb:A4V01_17815

30. dUTP:cytidine 5'-phosphotransferase, EC 2.7.1.48
   dUTP + Cytidine ⇌ CMP + H+ + dUDP  (cytosol)
   Genes: pgi:PG_1781 or pgt:PGTDC60_0557

31. dGTP:cytidine 5'-phosphotransferase, EC 2.7.1.48
   dGTP + Cytidine ⇌ CMP + H+ + dGDP  (cytosol)
   Genes: pgi:PG_1781 or pgt:PGTDC60_0557

32. Dihydroorotate Dehydrogenase (Ambiguous), EC 1.3.3.1, 1.3.98.1
   O2 + S-Dihydroorotate → H2O2 + Orotate  (cytosol)
   Genes: pgi:PG_2055

33. UTP:RNA uridylyltransferase, EC 2.7.7.48, 2.7.7.52, 2.7.7.6
   PPi → UTP  (cytosol)
   Genes: coo:CCU_27490 or pgi:PG_1911 or ipa:Isop_1658 or pgi:PG_0394 or pgi:PG_0395

34. UTP:cytidine 5'-phosphotransferase, EC 2.7.1.48
   UTP + Cytidine ⇌ UDP + CMP + H+  (cytosol)
   Genes: pgi:PG_1781 or pgt:PGTDC60_0557

35. CTP synthase, EC 6.3.4.2
   H2O + ATP + L-Glutamine + UTP → ADP + Phosphate + L-Glutamate + CTP + 2 H+  (cytosol)
   Genes: pgi:PG_0525

36. Utp:Ammonia Ligase (Adp-Forming), EC 6.3.4.2
   ATP + NH3 + UTP → ADP + Phosphate + CTP + 2 H+  (cytosol)
   Genes: pgi:PG_0525

37. Ctp:Rna Cytidylyltransferase (Dna-Directed), EC 2.7.7.48, 2.7.7.6
   PPi → CTP  (cytosol)
   Genes: coo:CCU_27490 or pgi:PG_1911 or ipa:Isop_1658 or pgi:PG_0394 or pgi:PG_0395

38. Deoxycytidine Triphosphate:Dna Deoxynucleotidyltransferase (Dna-Directed), EC 2.7.7.7
   PPi → dCTP  (cytosol)
   Genes: kbs:EPA93_43445 or pgi:PG_1794 or pgi:PG_0949 or pgi:PG_1852 or dok:MED134_06494 or gog:C1280_07965 or pgi:PG_0932 or pgi:PG_1418 or pgi:PG_0223 or pgi:PG_1853 or sbag:UW38_C0001G0128 or pcre:NCTC12858_00134 or pgi:PG_0035

39. Deoxythymidine Triphosphate:Dna Deoxynucleotidyltransferase (Dna-Directed), EC 2.7.7.7
   PPi → TTP  (cytosol)
   Genes: kbs:EPA93_43445 or pgi:PG_1794 or pgi:PG_0949 or pgi:PG_1852 or dok:MED134_06494 or gog:C1280_07965 or pgi:PG_0932 or pgi:PG_1418 or pgi:PG_0223 or pgi:PG_1853 or sbag:UW38_C0001G0128 or pcre:NCTC12858_00134 or pgi:PG_0035

40. Dutp Pyrophosphatase, EC 3.6.1.19, 3.6.1.23
   H2O + dUTP → PPi + 2 H+ + dUMP  (cytosol)
   Genes: pgi:PG_1703 or pgi:PG_1603 or pgi:PG_0953

41. 5,10-Methylenetetrahydrofolate:dUMP C-methyltransferase, EC 2.1.1.45
   dUMP + 5-10-Methylenetetrahydrofolate → dTMP + Dihydrofolate  (cytosol)
   Genes: lbj:LBJ_0746 or pgi:PG_2060

42. 5'-nucleotidase (dTMP), EC 3.1.3.35, 3.1.3.5
   H2O + dTMP → Thymidine + Phosphate  (cytosol)
   Genes: bxy:BXY_10430 or acra:BSY15_3570 or pgi:PG_2163 or csh:Closa_3590

43. ATP:thymidine 5'-phosphotransferase, EC 2.7.1.21
   Thymidine + ATP ⇌ dTMP + ADP + H+  (cytosol)
   Genes: pgi:PG_0925

44. Dcmp Aminohydrolase, EC 3.5.4.12
   dCMP + H2O + H+ ⇌ NH3 + dUMP  (cytosol)
   Genes: pgi:PG_1856

45. 5'-Nucleotidase (Dump), EC 3.1.3.5
   H2O + dUMP → Phosphate + Deoxyuridine  (cytosol)
   Genes: bxy:BXY_10430 or acra:BSY15_3570 or pgi:PG_2163 or csh:Closa_3590

46. Deoxycytidine aminohydrolase, EC 3.5.4.14, 3.5.4.5
   Deoxycytidine + H2O + H+ ⇌ Deoxyuridine + NH3  (cytosol)
   Genes: pgi:PG_0030

47. ATP:deoxyuridine 5'-phosphotransferase, EC 2.7.1.21
   ATP + Deoxyuridine ⇌ ADP + H+ + dUMP  (cytosol)
   Genes: pgi:PG_0925

48. 3-Hydroxypropionate:Nadp+ Oxidoreductase, EC 1.1.1.-, 1.1.1.298
   Hydracrylic acid + NADP ⇌ 3-Oxopropanoate + NADPH + H+  (cytosol)
   Genes: pcre:NCTC12858_00599 or mmas:MYMAC_006564

49. Polyribonucleotide:Phosphate Uridylyltransferase, EC 2.7.7.8
   Phosphate → UDP  (cytosol)
   Genes: pgi:PG_0766

50. Polyribonucleotide:Phosphate Cytidylyltransferase, EC 2.7.7.8
   Phosphate → CDP  (cytosol)
   Genes: pgi:PG_0766

51. Cytidylate Kinase, EC 2.7.4.14, 2.7.4.25
   ATP + CMP + H+ ⇌ ADP + CDP  (cytosol)
   Genes: pgi:PG_0603

52. 5'-Nucleotidase (Dcmp), EC 3.1.3.-, 3.1.3.5
   H2O + dCMP → Phosphate + Deoxycytidine  (cytosol)
   Genes: bxy:BXY_10430 or acra:BSY15_3570 or pgi:PG_2163 or csh:Closa_3590

53. Cytidine-5'-Monophosphate Phosphohydrolase, EC 3.1.3.5, 3.1.3.91
   H2O + CMP → Phosphate + Cytidine  (cytosol)
   Genes: bxy:BXY_10430 or acra:BSY15_3570 or pgi:PG_2163 or csh:Closa_3590

54. ATP:cytidine 5'-phosphotransferase, EC 2.7.1.-, 2.7.1.213, 2.7.1.48
   ATP + Cytidine ⇌ ADP + CMP + H+  (cytosol)
   Genes: pgi:PG_1781 or pgt:PGTDC60_0557

55. GTP:cytidine 5'-phosphotransferase, EC 2.7.1.-, 2.7.1.48
   GTP + Cytidine ⇌ GDP + CMP + H+  (cytosol)
   Genes: pgi:PG_1781 or pgt:PGTDC60_0557

56. R09982
   (2Z)-3-aminoprop-2-enoate → (2Z)-3-aminoprop-2-eneperoxoic acid  (cytosol)
   Genes: nre:BES08_16585

57. 5,6-Dihydrothymine:NAD+ oxidoreductase, EC 1.3.1.1
   Dihydrothymine + NAD ⇌ Thymine + NADH + H+  (cytosol)
   Genes: cpor:BED41_04860

58. 5-Methylcytosine aminohydrolase, EC 3.5.4.1
   5-Methylcytosine + H2O + H+ ⇌ Thymine + NH3  (cytosol)
   Genes: loki:Lokiarch_40350

59. Cytosine aminohydrolase, EC 3.5.4.1
   Cytosine + H2O + H+ → NH3 + Uracil  (cytosol)
   Genes: loki:Lokiarch_40350

60. 2',3'-Cyclic UMP 3'-nucleotidohydrolase, EC 3.1.4.16
   2',3'-Cyclic UMP + H2O ⇌ 3'-UMP + H+  (cytosol)
   Genes: pgi:PG_0171

61. 3'-nucleotidase (3'-UMP), EC 3.1.3.6
   H2O + 3'-UMP → Phosphate + Uridine  (cytosol)
   Genes: pgi:PG_0171

62. 2',3'-Cyclic CMP 3'-nucleotidohydrolase, EC 3.1.4.16
   2',3'-Cyclic CMP + H2O ⇌ 3'-CMP + H+  (cytosol)
   Genes: pgi:PG_0171

63. 3'-nucleotidase (3'-cMP), EC 3.1.3.6
   H2O + 3'-CMP → Phosphate + Cytidine  (cytosol)
   Genes: pgi:PG_0171

64. ODCase, EC 4.1.1.23
   H+ + Orotidylic acid → CO2 + UMP  (cytosol)
   Genes: pgi:PG_0073

65. Dihydropyrimidinase, EC 3.5.2.2
   H2O + Hydrouracil ⇌ H+ + 3-Ureidopropanoate  (cytosol)

66. Beta-ureidopropionase, EC 3.5.1.6
   3-Ureidopropanoate + H2O + 2 H+ → CO2 + NH3 + beta-Alanine  (cytosol)

Subsystem: Pyrimidine metabolism